A KEGG organism pathway
Organism: Kosakonia sp. CCTCC M2018092 (Prokaryotes > Bacteria > Enterobacteria > Kosakonia)
The steps and any description are KEGG's general ones. This genome's genes are matched to them by orthology.

Reaction sequence 1 (genes listed for only part of it):
Step 1: Triacylglycerol => 1,2-Diacyl-sn-glycerol. Triacylglycerol + H2O <=> 1,2-Diacyl-sn-glycerol + Fatty acid (R02250, EC 3.1.1.3). Catalysed by triacylglycerol lipase: EH164_14745.
Step 2: 1,2-Diacyl-sn-glycerol => 1-Acylglycerol. 1,2-Diacyl-sn-glycerol + H2O <=> 1-Acylglycerol + Fatty acid (R02687, EC 3.1.1.3). Catalysed by triacylglycerol lipase: EH164_14745.
Step 3: 1-Acylglycerol => Glycerol. Reaction R01351. No gene is listed for this step.

Further reactions:
  sn-Glycerol 3-phosphate => 1-Acyl-sn-glycerol 3-phosphate. sn-Glycerol 3-phosphate + Acyl-CoA <=> 1-Acyl-sn-glycerol 3-phosphate + CoA (R00851, EC 2.3.1.15). Catalysed by glycerol-3-phosphate O-acyltransferase: plsB (EH164_20790).
  1-Acyl-sn-glycerol 3-phosphate => Phosphatidate. Phosphatidate + CoA <=> 1-Acyl-sn-glycerol 3-phosphate + Acyl-CoA (R02241, EC 2.3.1.51). Catalysed by 1-acyl-sn-glycerol-3-phosphate acyltransferase: EH164_03100.
  Glycerol => sn-Glycerol 3-phosphate. ATP + Glycerol <=> ADP + sn-Glycerol 3-phosphate (R00847, EC 2.7.1.30). Catalysed by glycerol kinase: glpK (EH164_21865).
  Acyl phosphate + sn-Glycerol 3-phosphate => 1-Acyl-sn-glycerol 3-phosphate. Acyl phosphate + sn-Glycerol 3-phosphate <=> 1-Acyl-sn-glycerol 3-phosphate + Orthophosphate (R12241, EC 2.3.1.275). Catalysed by acyl phosphate:glycerol-3-phosphate acyltransferase: plsY (EH164_02925).
  1,2-Diacyl-sn-glycerol => Phosphatidate. ATP + 1,2-Diacyl-sn-glycerol <=> ADP + Phosphatidate (R02240, EC 2.7.1.107). Catalysed by diacylglycerol kinase (ATP): EH164_20785.
  Digalactosyl-diacylglycerol => 1,2-Diacyl-3-beta-D-galactosyl-sn-glycerol. Digalactosyl-diacylglycerol + H2O <=> 1,2-Diacyl-3-beta-D-galactosyl-sn-glycerol + D-Galactose (R04470, EC 3.2.1.22). Catalysed by alpha-galactosidase: EH164_16175.
  Glycerone => Glycerone phosphate. ATP + Glycerone <=> ADP + Glycerone phosphate (R01011, EC 2.7.1.29). Catalysed by triose/dihydroxyacetone kinase / FAD-AMP lyase (cyclizing): EH164_19680.
  D-Glycerate => 2-Phospho-D-glycerate. D-Glycerate + ATP <=> 2-Phospho-D-glycerate + ADP (R08572, EC 2.7.1.165). Catalysed by glycerate 2-kinase: EH164_17885, garK (EH164_02735).
  Glycerol <=> D-Glyceraldehyde. Glycerol + NADP+ <=> D-Glyceraldehyde + NADPH + H+ (R01041, EC 1.1.1.2). Catalysed by alcohol dehydrogenase (NADP+): EH164_14995.
  Acyl-[acyl-carrier protein] => Acyl phosphate. Acyl-[acyl-carrier protein] + Orthophosphate <=> Acyl phosphate + Acyl-carrier protein (R12240, EC 2.3.1.274). Catalysed by phosphate acyltransferase: plsX (EH164_13800).

This pathway is Glycerolipid metabolism - Kosakonia sp. CCTCC M2018092.
KEGG pathway kot00561
Class: Metabolism > Lipid metabolism
